# Carbapenem biosynthesis - Burkholderia mallei BMQ
KEGG pathway bmaq00332
Organism: Burkholderia mallei BMQ (Prokaryotes > Bacteria > Betaproteobacteria > Burkholderia)
Genes are placed on KEGG's reference pathway by orthology. The organism may not use every step.
Class: Metabolism > Biosynthesis of other secondary metabolites

## Reactions
  L-Glutamate => L-Glutamyl 5-phosphate. ATP + L-Glutamate <=> ADP + L-Glutamyl 5-phosphate (R00239, EC 2.7.2.11). Catalysed by glutamate 5-kinase: proB (DM76_694).
  L-Glutamyl 5-phosphate => L-Glutamate 5-semialdehyde. L-Glutamate 5-semialdehyde + Orthophosphate + NADP+ <=> L-Glutamyl 5-phosphate + NADPH + H+ (R03313, EC 1.2.1.41). Catalysed by glutamate-5-semialdehyde dehydrogenase: proA (DM76_625).
